One subsystem of iCre1355_mixo (pramotec/GSMN_chlamy), a genome-scale metabolic model of Chlamydomonas reinhardtii: 348 reactions and 65 genes (part 3 of 4).

174. phospholipid: diacylglycerol acyltransferase (16:0)
   1-(11Z)-octadecenoyl,2-hexadecanoyl-sn-glycerol 3-phosphate + 1,2-Diacyl-sn-glycerol (1,2-di-(9Z)-octadecenoyl, 18:1(9Z)/18:1(9Z)) -> 1-octadec-11-enoyl-sn-glycerol 3-phosphate + Triacylglycerol (18:1(9Z)/18:1(9Z)/16:0)  (cytosol)
   Genes: Cre02.g106400.t1.1

175. phospholipid: diacylglycerol acyltransferase (16:0)
   1-(9Z)-octadecenoyl,2-hexadecanoyl-sn-glycerol 3-phosphate + 1,2-Diacyl-sn-glycerol (1,2-di-(9Z)-octadecenoyl, 18:1(9Z)/18:1(9Z)) -> 1-octadec-9-enoyl-sn-glycerol 3-phosphate + Triacylglycerol (18:1(9Z)/18:1(9Z)/16:0)  (cytosol)
   Genes: Cre02.g106400.t1.1

176. phospholipid: diacylglycerol acyltransferase (18:1(11Z))
   1-hexadecanoyl,2-(11Z)-octadecenoyl-sn-glycerol 3-phosphate + 1,2-Diacyl-sn-glycerol (1,2-di-(9Z)-octadecenoyl, 18:1(9Z)/18:1(9Z)) -> 1-hexadecanoyl-sn-glycerol 3-phosphate + Triacylglycerol (18:1(9Z)/18:1(9Z)/18:1(11Z))  (cytosol)
   Genes: Cre02.g106400.t1.1

177. 1-hexadecanoyl-sn-glycerol 3-phosphate O-acyltransferase ((9Z)-C18:1) (CoA substrate)
   1-hexadecanoyl-sn-glycerol 3-phosphate + (9Z)-octadecenoyl-coa -> CoA + 1-hexadecanoyl,2-(9Z)-octadecenoyl-sn-glycerol 3-phosphate  (cytosol)
   Genes: Cre09.g398289.t1.1

178. phosphatidate phosphatase (16:0/18:1(9Z))
   1-hexadecanoyl,2-(9Z)-octadecenoyl-sn-glycerol 3-phosphate + H2O -> 1,2-Diacyl-sn-glycerol (1-hexadecanoyl,2-(9Z)-octadecenoyl, 16:0/18:1(9Z)) + Phosphate  (cytosol)

179. diacylglycerol kinase (16:0/18:1(9Z))
   ATP + 1,2-Diacyl-sn-glycerol (1-hexadecanoyl,2-(9Z)-octadecenoyl, 16:0/18:1(9Z)) -> ADP + 1-hexadecanoyl,2-(9Z)-octadecenoyl-sn-glycerol 3-phosphate + H+  (cytosol)
   Genes: Cre07.g312400.t1.1 or Cre07.g325550.t1.1

180. phospholipid: diacylglycerol acyltransferase (18:1(9Z))
   1-hexadecanoyl,2-(9Z)-octadecenoyl-sn-glycerol 3-phosphate + 1,2-Diacyl-sn-glycerol (1-hexadecanoyl,2-(11Z)-octadecenoyl, 16:0/18:1(11Z)) -> 1-hexadecanoyl-sn-glycerol 3-phosphate + Triacylglycerol (16:0/18:1(11Z)/18:1(9Z))  (cytosol)
   Genes: Cre02.g106400.t1.1

181. phospholipid: diacylglycerol acyltransferase (18:1(9Z))
   1-hexadecanoyl,2-(9Z)-octadecenoyl-sn-glycerol 3-phosphate + 1,2-Diacyl-sn-glycerol (1-hexadecanoyl,2-(9Z)-octadecenoyl, 16:0/18:1(9Z)) -> 1-hexadecanoyl-sn-glycerol 3-phosphate + Triacylglycerol (16:0/18:1(9Z)/18:1(9Z))  (cytosol)
   Genes: Cre02.g106400.t1.1

182. phospholipid: diacylglycerol acyltransferase (18:1(9Z))
   1-hexadecanoyl,2-(9Z)-octadecenoyl-sn-glycerol 3-phosphate + 1,2-Diacyl-sn-glycerol (1-octadecanoyl,2-(9Z)-octadecenoyl, 18:0/18:1(9Z)) -> 1-hexadecanoyl-sn-glycerol 3-phosphate + Triacylglycerol (18:0/18:1(9Z)/18:1(9Z))  (cytosol)
   Genes: Cre02.g106400.t1.1

183. phospholipid: diacylglycerol acyltransferase (18:1(9Z))
   1-hexadecanoyl,2-(9Z)-octadecenoyl-sn-glycerol 3-phosphate + 1,2-Diacyl-sn-glycerol (1,2-di-(11Z)-octadecenoyl, 18:1(11Z)/18:1(11Z)) -> 1-hexadecanoyl-sn-glycerol 3-phosphate + Triacylglycerol (18:1(11Z)/18:1(11Z)/18:1(9Z))  (cytosol)
   Genes: Cre02.g106400.t1.1

184. phospholipid: diacylglycerol acyltransferase (18:1(9Z))
   1-hexadecanoyl,2-(9Z)-octadecenoyl-sn-glycerol 3-phosphate + 1,2-Diacyl-sn-glycerol (1-(11Z)-octadecenoyl,2-(9Z)-octadecenoyl, 18:1(11Z)/18:1(9Z)) -> 1-hexadecanoyl-sn-glycerol 3-phosphate + Triacylglycerol (18:1(11Z)/18:1(9Z)/18:1(9Z))  (cytosol)
   Genes: Cre02.g106400.t1.1

185. phospholipid: diacylglycerol acyltransferase (18:1(9Z))
   1-hexadecanoyl,2-(9Z)-octadecenoyl-sn-glycerol 3-phosphate + 1,2-Diacyl-sn-glycerol (1-(9Z)-octadecenoyl,2-(11Z)-octadecenoyl, 18:1(9Z)/18:1(11Z)) -> 1-hexadecanoyl-sn-glycerol 3-phosphate + Triacylglycerol (18:1(9Z)/18:1(11Z)/18:1(9Z))  (cytosol)
   Genes: Cre02.g106400.t1.1

186. phospholipid: diacylglycerol acyltransferase (18:1(9Z))
   1-hexadecanoyl,2-(9Z)-octadecenoyl-sn-glycerol 3-phosphate + 1,2-Diacyl-sn-glycerol (1,2-di-(9Z)-octadecenoyl, 18:1(9Z)/18:1(9Z)) -> 1-hexadecanoyl-sn-glycerol 3-phosphate + Triacylglycerol (18:1(9Z)/18:1(9Z)/18:1(9Z))  (cytosol)
   Genes: Cre02.g106400.t1.1

187. phospholipid: diacylglycerol acyltransferase (16:0)
   1-(11Z)-octadecenoyl,2-hexadecanoyl-sn-glycerol 3-phosphate + 1,2-Diacyl-sn-glycerol (1-hexadecanoyl,2-(9Z)-octadecenoyl, 16:0/18:1(9Z)) -> 1-octadec-11-enoyl-sn-glycerol 3-phosphate + Triacylglycerol (16:0/18:1(9Z)/16:0)  (cytosol)
   Genes: Cre02.g106400.t1.1

188. phospholipid: diacylglycerol acyltransferase (16:0)
   1-(9Z)-octadecenoyl,2-hexadecanoyl-sn-glycerol 3-phosphate + 1,2-Diacyl-sn-glycerol (1-hexadecanoyl,2-(9Z)-octadecenoyl, 16:0/18:1(9Z)) -> 1-octadec-9-enoyl-sn-glycerol 3-phosphate + Triacylglycerol (16:0/18:1(9Z)/16:0)  (cytosol)
   Genes: Cre02.g106400.t1.1

189. phospholipid: diacylglycerol acyltransferase (18:1(11Z))
   1-hexadecanoyl,2-(11Z)-octadecenoyl-sn-glycerol 3-phosphate + 1,2-Diacyl-sn-glycerol (1-hexadecanoyl,2-(9Z)-octadecenoyl, 16:0/18:1(9Z)) -> 1-hexadecanoyl-sn-glycerol 3-phosphate + Triacylglycerol (16:0/18:1(9Z)/18:1(11Z))  (cytosol)
   Genes: Cre02.g106400.t1.1

190. phospholipid: diacylglycerol acyltransferase (18:1(11Z))
   1-(11Z)-octadecenoyl,2-(11Z)-octadecenoyl-sn-glycerol 3-phosphate + 1,2-Diacyl-sn-glycerol (1-hexadecanoyl,2-(9Z)-octadecenoyl, 16:0/18:1(9Z)) -> 1-octadec-11-enoyl-sn-glycerol 3-phosphate + Triacylglycerol (16:0/18:1(9Z)/18:1(11Z))  (cytosol)
   Genes: Cre02.g106400.t1.1

191. phospholipid: diacylglycerol acyltransferase (18:1(11Z))
   1-(9Z)-octadecenoyl,2-(11Z)-octadecenoyl-sn-glycerol 3-phosphate + 1,2-Diacyl-sn-glycerol (1-hexadecanoyl,2-(9Z)-octadecenoyl, 16:0/18:1(9Z)) -> 1-octadec-9-enoyl-sn-glycerol 3-phosphate + Triacylglycerol (16:0/18:1(9Z)/18:1(11Z))  (cytosol)
   Genes: Cre02.g106400.t1.1

192. phospholipid: diacylglycerol acyltransferase (18:1(9Z))
   1-octadecanoyl,2-(9Z)-octadecenoyl-sn-glycerol 3-phosphate + 1,2-Diacyl-sn-glycerol (1-hexadecanoyl,2-(9Z)-octadecenoyl, 16:0/18:1(9Z)) -> 1-octadecanoyl-sn-glycerol 3-phosphate + Triacylglycerol (16:0/18:1(9Z)/18:1(9Z))  (cytosol)
   Genes: Cre02.g106400.t1.1

193. 1-octadecanoyl-sn-glycerol 3-phosphate O-acyltransferase ((9Z)-C18:1) (CoA substrate)
   1-octadecanoyl-sn-glycerol 3-phosphate + (9Z)-octadecenoyl-coa -> CoA + 1-octadecanoyl,2-(9Z)-octadecenoyl-sn-glycerol 3-phosphate  (cytosol)
   Genes: Cre09.g398289.t1.1

194. phosphatidate phosphatase (18:0/18:1(9Z))
   1-octadecanoyl,2-(9Z)-octadecenoyl-sn-glycerol 3-phosphate + H2O -> 1,2-Diacyl-sn-glycerol (1-octadecanoyl,2-(9Z)-octadecenoyl, 18:0/18:1(9Z)) + Phosphate  (cytosol)

195. diacylglycerol kinase (18:0/18:1(9Z))
   ATP + 1,2-Diacyl-sn-glycerol (1-octadecanoyl,2-(9Z)-octadecenoyl, 18:0/18:1(9Z)) -> ADP + 1-octadecanoyl,2-(9Z)-octadecenoyl-sn-glycerol 3-phosphate + H+  (cytosol)
   Genes: Cre07.g312400.t1.1 or Cre07.g325550.t1.1

196. phospholipid: diacylglycerol acyltransferase (18:1(9Z))
   1-octadecanoyl,2-(9Z)-octadecenoyl-sn-glycerol 3-phosphate + 1,2-Diacyl-sn-glycerol (1-hexadecanoyl,2-(11Z)-octadecenoyl, 16:0/18:1(11Z)) -> 1-octadecanoyl-sn-glycerol 3-phosphate + Triacylglycerol (16:0/18:1(11Z)/18:1(9Z))  (cytosol)
   Genes: Cre02.g106400.t1.1

197. phospholipid: diacylglycerol acyltransferase (18:1(9Z))
   1-octadecanoyl,2-(9Z)-octadecenoyl-sn-glycerol 3-phosphate + 1,2-Diacyl-sn-glycerol (1-octadecanoyl,2-(9Z)-octadecenoyl, 18:0/18:1(9Z)) -> 1-octadecanoyl-sn-glycerol 3-phosphate + Triacylglycerol (18:0/18:1(9Z)/18:1(9Z))  (cytosol)
   Genes: Cre02.g106400.t1.1

198. phospholipid: diacylglycerol acyltransferase (18:1(9Z))
   1-octadecanoyl,2-(9Z)-octadecenoyl-sn-glycerol 3-phosphate + 1,2-Diacyl-sn-glycerol (1,2-di-(11Z)-octadecenoyl, 18:1(11Z)/18:1(11Z)) -> 1-octadecanoyl-sn-glycerol 3-phosphate + Triacylglycerol (18:1(11Z)/18:1(11Z)/18:1(9Z))  (cytosol)
   Genes: Cre02.g106400.t1.1

199. phospholipid: diacylglycerol acyltransferase (18:1(9Z))
   1-octadecanoyl,2-(9Z)-octadecenoyl-sn-glycerol 3-phosphate + 1,2-Diacyl-sn-glycerol (1-(11Z)-octadecenoyl,2-(9Z)-octadecenoyl, 18:1(11Z)/18:1(9Z)) -> 1-octadecanoyl-sn-glycerol 3-phosphate + Triacylglycerol (18:1(11Z)/18:1(9Z)/18:1(9Z))  (cytosol)
   Genes: Cre02.g106400.t1.1

200. phospholipid: diacylglycerol acyltransferase (18:1(9Z))
   1-octadecanoyl,2-(9Z)-octadecenoyl-sn-glycerol 3-phosphate + 1,2-Diacyl-sn-glycerol (1-(9Z)-octadecenoyl,2-(11Z)-octadecenoyl, 18:1(9Z)/18:1(11Z)) -> 1-octadecanoyl-sn-glycerol 3-phosphate + Triacylglycerol (18:1(9Z)/18:1(11Z)/18:1(9Z))  (cytosol)
   Genes: Cre02.g106400.t1.1

201. phospholipid: diacylglycerol acyltransferase (18:1(9Z))
   1-octadecanoyl,2-(9Z)-octadecenoyl-sn-glycerol 3-phosphate + 1,2-Diacyl-sn-glycerol (1,2-di-(9Z)-octadecenoyl, 18:1(9Z)/18:1(9Z)) -> 1-octadecanoyl-sn-glycerol 3-phosphate + Triacylglycerol (18:1(9Z)/18:1(9Z)/18:1(9Z))  (cytosol)
   Genes: Cre02.g106400.t1.1

202. phospholipid: diacylglycerol acyltransferase (16:0)
   1-(11Z)-octadecenoyl,2-hexadecanoyl-sn-glycerol 3-phosphate + 1,2-Diacyl-sn-glycerol (1-octadecanoyl,2-(9Z)-octadecenoyl, 18:0/18:1(9Z)) -> 1-octadec-11-enoyl-sn-glycerol 3-phosphate + Triacylglycerol (18:0/18:1(9Z)/16:0)  (cytosol)
   Genes: Cre02.g106400.t1.1

203. phospholipid: diacylglycerol acyltransferase (16:0)
   1-(9Z)-octadecenoyl,2-hexadecanoyl-sn-glycerol 3-phosphate + 1,2-Diacyl-sn-glycerol (1-octadecanoyl,2-(9Z)-octadecenoyl, 18:0/18:1(9Z)) -> 1-octadec-9-enoyl-sn-glycerol 3-phosphate + Triacylglycerol (18:0/18:1(9Z)/16:0)  (cytosol)
   Genes: Cre02.g106400.t1.1

204. phospholipid: diacylglycerol acyltransferase (18:1(11Z))
   1-hexadecanoyl,2-(11Z)-octadecenoyl-sn-glycerol 3-phosphate + 1,2-Diacyl-sn-glycerol (1-octadecanoyl,2-(9Z)-octadecenoyl, 18:0/18:1(9Z)) -> 1-hexadecanoyl-sn-glycerol 3-phosphate + Triacylglycerol (18:0/18:1(9Z)/18:1(11Z))  (cytosol)
   Genes: Cre02.g106400.t1.1

205. phospholipid: diacylglycerol acyltransferase (18:1(11Z))
   1-(11Z)-octadecenoyl,2-(11Z)-octadecenoyl-sn-glycerol 3-phosphate + 1,2-Diacyl-sn-glycerol (1-octadecanoyl,2-(9Z)-octadecenoyl, 18:0/18:1(9Z)) -> 1-octadec-11-enoyl-sn-glycerol 3-phosphate + Triacylglycerol (18:0/18:1(9Z)/18:1(11Z))  (cytosol)
   Genes: Cre02.g106400.t1.1

206. phospholipid: diacylglycerol acyltransferase (18:1(11Z))
   1-(9Z)-octadecenoyl,2-(11Z)-octadecenoyl-sn-glycerol 3-phosphate + 1,2-Diacyl-sn-glycerol (1-octadecanoyl,2-(9Z)-octadecenoyl, 18:0/18:1(9Z)) -> 1-octadec-9-enoyl-sn-glycerol 3-phosphate + Triacylglycerol (18:0/18:1(9Z)/18:1(11Z))  (cytosol)
   Genes: Cre02.g106400.t1.1

207. phospholipid: diacylglycerol acyltransferase (18:1(11Z))
   1-(11Z)-octadecenoyl,2-(11Z)-octadecenoyl-sn-glycerol 3-phosphate + 1,2-Diacyl-sn-glycerol (1,2-di-(9Z)-octadecenoyl, 18:1(9Z)/18:1(9Z)) -> 1-octadec-11-enoyl-sn-glycerol 3-phosphate + Triacylglycerol (18:1(9Z)/18:1(9Z)/18:1(11Z))  (cytosol)
   Genes: Cre02.g106400.t1.1

208. phospholipid: diacylglycerol acyltransferase (18:1(11Z))
   1-(9Z)-octadecenoyl,2-(11Z)-octadecenoyl-sn-glycerol 3-phosphate + 1,2-Diacyl-sn-glycerol (1,2-di-(9Z)-octadecenoyl, 18:1(9Z)/18:1(9Z)) -> 1-octadec-9-enoyl-sn-glycerol 3-phosphate + Triacylglycerol (18:1(9Z)/18:1(9Z)/18:1(11Z))  (cytosol)
   Genes: Cre02.g106400.t1.1

209. phospholipid: diacylglycerol acyltransferase (18:1(9Z))
   1-(11Z)-octadecenoyl,2-(9Z)-octadecenoyl-sn-glycerol 3-phosphate + 1,2-Diacyl-sn-glycerol (1,2-di-(9Z)-octadecenoyl, 18:1(9Z)/18:1(9Z)) -> 1-octadec-11-enoyl-sn-glycerol 3-phosphate + Triacylglycerol (18:1(9Z)/18:1(9Z)/18:1(9Z))  (cytosol)
   Genes: Cre02.g106400.t1.1

210. phospholipid: diacylglycerol acyltransferase (18:1(11Z))
   1-(9Z)-octadecenoyl,2-(11Z)-octadecenoyl-sn-glycerol 3-phosphate + 1,2-Diacyl-sn-glycerol (1,2-di-(11Z)-octadecenoyl, 18:1(11Z)/18:1(11Z)) -> 1-octadec-9-enoyl-sn-glycerol 3-phosphate + Triacylglycerol (18:1(11Z)/18:1(11Z)/18:1(11Z))  (cytosol)
   Genes: Cre02.g106400.t1.1

211. phospholipid: diacylglycerol acyltransferase (18:1(11Z))
   1-(9Z)-octadecenoyl,2-(11Z)-octadecenoyl-sn-glycerol 3-phosphate + 1,2-Diacyl-sn-glycerol (1-(11Z)-octadecenoyl,2-(9Z)-octadecenoyl, 18:1(11Z)/18:1(9Z)) -> 1-octadec-9-enoyl-sn-glycerol 3-phosphate + Triacylglycerol (18:1(11Z)/18:1(9Z)/18:1(11Z))  (cytosol)
   Genes: Cre02.g106400.t1.1

212. phospholipid: diacylglycerol acyltransferase (18:1(11Z))
   1-(9Z)-octadecenoyl,2-(11Z)-octadecenoyl-sn-glycerol 3-phosphate + 1,2-Diacyl-sn-glycerol (1-(9Z)-octadecenoyl,2-(11Z)-octadecenoyl, 18:1(9Z)/18:1(11Z)) -> 1-octadec-9-enoyl-sn-glycerol 3-phosphate + Triacylglycerol (18:1(9Z)/18:1(11Z)/18:1(11Z))  (cytosol)
   Genes: Cre02.g106400.t1.1

213. phospholipid: diacylglycerol acyltransferase (16:0)
   1-(9Z)-octadecenoyl,2-hexadecanoyl-sn-glycerol 3-phosphate + 1,2-Diacyl-sn-glycerol (1,2-di-(11Z)-octadecenoyl, 18:1(11Z)/18:1(11Z)) -> 1-octadec-9-enoyl-sn-glycerol 3-phosphate + Triacylglycerol (18:1(11Z)/18:1(11Z)/16:0)  (cytosol)
   Genes: Cre02.g106400.t1.1

214. phospholipid: diacylglycerol acyltransferase (16:0)
   1-(9Z)-octadecenoyl,2-hexadecanoyl-sn-glycerol 3-phosphate + 1,2-Diacyl-sn-glycerol (1-(11Z)-octadecenoyl,2-(9Z)-octadecenoyl, 18:1(11Z)/18:1(9Z)) -> 1-octadec-9-enoyl-sn-glycerol 3-phosphate + Triacylglycerol (18:1(11Z)/18:1(9Z)/16:0)  (cytosol)
   Genes: Cre02.g106400.t1.1

215. phospholipid: diacylglycerol acyltransferase (18:1(11Z))
   1-hexadecanoyl,2-(11Z)-octadecenoyl-sn-glycerol 3-phosphate + 1,2-Diacyl-sn-glycerol (1-(9Z)-octadecenoyl,2-(11Z)-octadecenoyl, 18:1(9Z)/18:1(11Z)) -> 1-hexadecanoyl-sn-glycerol 3-phosphate + Triacylglycerol (18:1(9Z)/18:1(11Z)/18:1(11Z))  (cytosol)
   Genes: Cre02.g106400.t1.1

216. phospholipid: diacylglycerol acyltransferase (18:1(11Z))
   1-(11Z)-octadecenoyl,2-(11Z)-octadecenoyl-sn-glycerol 3-phosphate + 1,2-Diacyl-sn-glycerol (1-(9Z)-octadecenoyl,2-(11Z)-octadecenoyl, 18:1(9Z)/18:1(11Z)) -> 1-octadec-11-enoyl-sn-glycerol 3-phosphate + Triacylglycerol (18:1(9Z)/18:1(11Z)/18:1(11Z))  (cytosol)
   Genes: Cre02.g106400.t1.1

217. phospholipid: diacylglycerol acyltransferase (16:0)
   1-(11Z)-octadecenoyl,2-hexadecanoyl-sn-glycerol 3-phosphate + 1,2-Diacyl-sn-glycerol (1-(11Z)-octadecenoyl,2-(9Z)-octadecenoyl, 18:1(11Z)/18:1(9Z)) -> 1-octadec-11-enoyl-sn-glycerol 3-phosphate + Triacylglycerol (18:1(11Z)/18:1(9Z)/16:0)  (cytosol)
   Genes: Cre02.g106400.t1.1

218. phospholipid: diacylglycerol acyltransferase (18:1(11Z))
   1-hexadecanoyl,2-(11Z)-octadecenoyl-sn-glycerol 3-phosphate + 1,2-Diacyl-sn-glycerol (1-(11Z)-octadecenoyl,2-(9Z)-octadecenoyl, 18:1(11Z)/18:1(9Z)) -> 1-hexadecanoyl-sn-glycerol 3-phosphate + Triacylglycerol (18:1(11Z)/18:1(9Z)/18:1(11Z))  (cytosol)
   Genes: Cre02.g106400.t1.1

219. phospholipid: diacylglycerol acyltransferase (18:1(11Z))
   1-(11Z)-octadecenoyl,2-(11Z)-octadecenoyl-sn-glycerol 3-phosphate + 1,2-Diacyl-sn-glycerol (1-(11Z)-octadecenoyl,2-(9Z)-octadecenoyl, 18:1(11Z)/18:1(9Z)) -> 1-octadec-11-enoyl-sn-glycerol 3-phosphate + Triacylglycerol (18:1(11Z)/18:1(9Z)/18:1(11Z))  (cytosol)
   Genes: Cre02.g106400.t1.1

220. phospholipid: diacylglycerol acyltransferase (18:1(11Z))
   1-(11Z)-octadecenoyl,2-(11Z)-octadecenoyl-sn-glycerol 3-phosphate + 1,2-Diacyl-sn-glycerol (1,2-di-(11Z)-octadecenoyl, 18:1(11Z)/18:1(11Z)) -> 1-octadec-11-enoyl-sn-glycerol 3-phosphate + Triacylglycerol (18:1(11Z)/18:1(11Z)/18:1(11Z))  (cytosol)
   Genes: Cre02.g106400.t1.1

221. phospholipid: diacylglycerol acyltransferase (18:1(11Z))
   1-hexadecanoyl,2-(11Z)-octadecenoyl-sn-glycerol 3-phosphate + 1,2-Diacyl-sn-glycerol (1,2-di-(11Z)-octadecenoyl, 18:1(11Z)/18:1(11Z)) -> 1-hexadecanoyl-sn-glycerol 3-phosphate + Triacylglycerol (18:1(11Z)/18:1(11Z)/18:1(11Z))  (cytosol)
   Genes: Cre02.g106400.t1.1

222. glycerol-3-phosphate: acyl-coa acyltransferase (18:0), EC 2.3.1.15
   Glycerol 3-phosphate + octadecanoyl-coa -> 1-octadecanoyl-sn-glycerol 3-phosphate + CoA  (cytosol)
   Genes: Cre06.g273250.t1.2

223. glycerol-3-phosphate: acyl-coa acyltransferase (18:1(9Z))
   Glycerol 3-phosphate + (9Z)-octadecenoyl-coa -> 1-octadec-9-enoyl-sn-glycerol 3-phosphate + CoA  (cytosol)
   Genes: Cre06.g273250.t1.2

224. glycerol-3-phosphate: acyl-coa acyltransferase (18:1(11Z)), EC 2.3.1.15
   Glycerol 3-phosphate + (11Z)-octadecenoyl-coa -> 1-octadec-11-enoyl-sn-glycerol 3-phosphate + CoA  (cytosol)
   Genes: Cre06.g273250.t1.2

225. diacylglycerol kinase (16:0/18:1(11Z))
   ATP + 1,2-Diacyl-sn-glycerol (1-hexadecanoyl,2-(11Z)-octadecenoyl, 16:0/18:1(11Z)) -> ADP + 1-hexadecanoyl,2-(11Z)-octadecenoyl-sn-glycerol 3-phosphate + H+  (cytosol)
   Genes: Cre07.g312400.t1.1 or Cre07.g325550.t1.1

226. phospholipid: diacylglycerol acyltransferase (18:1(11Z))
   1-hexadecanoyl,2-(11Z)-octadecenoyl-sn-glycerol 3-phosphate + 1,2-Diacyl-sn-glycerol (1-hexadecanoyl,2-(11Z)-octadecenoyl, 16:0/18:1(11Z)) -> 1-hexadecanoyl-sn-glycerol 3-phosphate + Triacylglycerol (16:0/18:1(11Z)/18:1(11Z))  (cytosol)
   Genes: Cre02.g106400.t1.1

227. glycerol-3-phosphate acyltransferase (C16:0), EC 2.3.1.15
   Glycerol 3-phosphate + Palmitoyl-ACP (n-C16:0ACP) -> 1-hexadecanoyl-sn-glycerol 3-phosphate + acyl carrier protein  (chloroplast)
   Genes: Cre13.g577100.t1.2 and Cre02.g143000.t1.2

228. 1-hexadecanoyl-sn-glycerol 3-phosphate O-acyltransferase ((9Z)-C18:1) (ACP substrate)
   1-hexadecanoyl-sn-glycerol 3-phosphate + cis-octadec-9-enoyl-[acyl-carrier protein] ((9Z)-n-C18:1) -> acyl carrier protein + 1-hexadecanoyl,2-(9Z)-octadecenoyl-sn-glycerol 3-phosphate  (chloroplast)
   Genes: Cre13.g577100.t1.2 and Cre09.g398289.t1.1

229. phosphatidate phosphatase (16:0/18:1(9Z)), chloroplast
   1-hexadecanoyl,2-(9Z)-octadecenoyl-sn-glycerol 3-phosphate + H2O -> 1,2-Diacyl-sn-glycerol (1-hexadecanoyl,2-(9Z)-octadecenoyl, 16:0/18:1(9Z)) + Phosphate  (chloroplast)
   Genes: Cre05.g230900.t1.1 or Cre05.g240000.t1.2 or Cre12.g506600.t1.2

230. diacylglycerol kinase (16:0/18:1(9Z)), chloroplast
   ATP + 1,2-Diacyl-sn-glycerol (1-hexadecanoyl,2-(9Z)-octadecenoyl, 16:0/18:1(9Z)) -> ADP + 1-hexadecanoyl,2-(9Z)-octadecenoyl-sn-glycerol 3-phosphate + H+  (chloroplast)
   Genes: Cre07.g312400.t1.1 or Cre07.g325550.t1.1

231. 1-hexadecanoyl-sn-glycerol 3-phosphate O-acyltransferase (n-C16:0) (ACP substrate), EC 2.3.1.51
   1-hexadecanoyl-sn-glycerol 3-phosphate + Palmitoyl-ACP (n-C16:0ACP) -> acyl carrier protein + 1,2-dihexadecanoyl-sn-glycerol 3-phosphate  (chloroplast)
   Genes: Cre13.g577100.t1.2 and Cre09.g398289.t1.1

232. Phosphatidate phosphatase (n-C16:0), EC 3.1.3.4
   1,2-dihexadecanoyl-sn-glycerol 3-phosphate + H2O -> 1,2-Diacyl-sn-glycerol (dihexadecanoyl, n-C16:0) + Phosphate  (chloroplast)
   Genes: Cre05.g230900.t1.1 or Cre05.g240000.t1.2 or Cre12.g506600.t1.2

233. diacylglycerol kinase (n-C16:0), EC 2.7.1.107
   1,2-Diacyl-sn-glycerol (dihexadecanoyl, n-C16:0) + ATP -> ADP + H+ + 1,2-dihexadecanoyl-sn-glycerol 3-phosphate  (chloroplast)
   Genes: Cre07.g312400.t1.1 or Cre07.g325550.t1.1

234. sulfolipid synthase (16:0/16:0)
   UDP-6-sulfoquinovose + 1,2-Diacyl-sn-glycerol (dihexadecanoyl, n-C16:0) -> Sulfoquinovosyldiacylglycerol (dihexadecanoyl, n-C16:0) + UDP + H+  (chloroplast)
   Genes: Cre01.g038550.t1.1

235. glycerol-3-phosphate acyltransferase (C18:0), EC 2.3.1.15
   Glycerol 3-phosphate + Octadecanoyl-ACP (n-C18:0ACP) -> 1-octadecanoyl-sn-glycerol 3-phosphate + acyl carrier protein  (chloroplast)
   Genes: Cre13.g577100.t1.2 and Cre02.g143000.t1.2

236. 1-octadecanoyl-sn-glycerol 3-phosphate O-acyltransferase ((9Z)-C18:1) (ACP substrate)
   1-octadecanoyl-sn-glycerol 3-phosphate + cis-octadec-9-enoyl-[acyl-carrier protein] ((9Z)-n-C18:1) -> acyl carrier protein + 1-octadecanoyl,2-(9Z)-octadecenoyl-sn-glycerol 3-phosphate  (chloroplast)
   Genes: Cre13.g577100.t1.2 and Cre09.g398289.t1.1

237. phosphatidate phosphatase (18:0/18:1(9Z)), chloroplast
   1-octadecanoyl,2-(9Z)-octadecenoyl-sn-glycerol 3-phosphate + H2O -> 1,2-Diacyl-sn-glycerol (1-octadecanoyl,2-(9Z)-octadecenoyl, 18:0/18:1(9Z)) + Phosphate  (chloroplast)
   Genes: Cre05.g230900.t1.1 or Cre05.g240000.t1.2 or Cre12.g506600.t1.2

238. diacylglycerol kinase (18:0/18:1(9Z)), chloroplast
   ATP + 1,2-Diacyl-sn-glycerol (1-octadecanoyl,2-(9Z)-octadecenoyl, 18:0/18:1(9Z)) -> ADP + 1-octadecanoyl,2-(9Z)-octadecenoyl-sn-glycerol 3-phosphate + H+  (chloroplast)
   Genes: Cre07.g312400.t1.1 or Cre07.g325550.t1.1

239. glycerol-3-phosphate acyltransferase ((9Z)-C18:1)
   Glycerol 3-phosphate + cis-octadec-9-enoyl-[acyl-carrier protein] ((9Z)-n-C18:1) -> 1-octadec-9-enoyl-sn-glycerol 3-phosphate + acyl carrier protein  (chloroplast)
   Genes: Cre13.g577100.t1.2 and Cre02.g143000.t1.2

240. 1-octadec-9-enoyl-sn-glycerol 3-phosphateO-acyltransferase (n-C16:0) (ACP substrate)
   1-octadec-9-enoyl-sn-glycerol 3-phosphate + Palmitoyl-ACP (n-C16:0ACP) -> acyl carrier protein + 1-(9Z)-octadecenoyl,2-hexadecanoyl-sn-glycerol 3-phosphate  (chloroplast)
   Genes: Cre13.g577100.t1.2 and Cre09.g398289.t1.1

241. phosphatidate phosphatase (18:1(9Z)/16:0)
   1-(9Z)-octadecenoyl,2-hexadecanoyl-sn-glycerol 3-phosphate + H2O -> 1,2-Diacyl-sn-glycerol (1-(9Z)-octadecenoyl,2-hexadecanoyl, 18:1(9Z)/16:0) + Phosphate  (chloroplast)
   Genes: Cre05.g230900.t1.1 or Cre05.g240000.t1.2 or Cre12.g506600.t1.2

242. diacylglycerol kinase (18:1(9Z)/16:0)
   ATP + 1,2-Diacyl-sn-glycerol (1-(9Z)-octadecenoyl,2-hexadecanoyl, 18:1(9Z)/16:0) -> ADP + 1-(9Z)-octadecenoyl,2-hexadecanoyl-sn-glycerol 3-phosphate + H+  (chloroplast)
   Genes: Cre07.g312400.t1.1 or Cre07.g325550.t1.1

243. monogalactosyldiacylglycerol synthase (18:1(9Z)/16:0)
   UDP-galactose + 1,2-Diacyl-sn-glycerol (1-(9Z)-octadecenoyl,2-hexadecanoyl, 18:1(9Z)/16:0) -> UDP + Monogalactosyldiacylglycerol (1-(9Z)-octadecenoyl,2-hexadecanoyl, 18:1(9Z)/16:0) + H+  (chloroplast)
   Genes: Cre13.g585301.t1.1

244. digalactosyldiacylglycerol synthase (18:1(9Z)/16:0)
   Monogalactosyldiacylglycerol (1-(9Z)-octadecenoyl,2-hexadecanoyl, 18:1(9Z)/16:0) + UDP-galactose -> Digalactosyldiacylglycerol (1-(9Z)-octadecenoyl,2-hexadecanoyl, 18:1(9Z)/16:0) + UDP + H+  (chloroplast)
   Genes: Cre13.g583600.t1.2

245. digalatcosyldiacylglycerol palmitate delta7-desaturase (18:1(9Z)/16:1(7Z))
   Digalactosyldiacylglycerol (1-(9Z)-octadecenoyl,2-hexadecanoyl, 18:1(9Z)/16:0) + Oxidized ferredoxin + O2 + 4 NADPH -> Digalactosyldiacylglycerol (1-(9Z)-octadecenoyl,2-(7Z)-hexadecenoyl, 18:1(9Z)/16:1(7Z)) + Reduced ferredoxin + 2 H2O + 4 NADP+  (chloroplast)
   Genes: (Cre13.g590500.t1.1 or Cre09.g397250.t1.2 or Cre06.g288650.t1.2) and (Cre16.g658400.t1.2 or Cre17.g700950.t1.2 or Cre03.g183850.t1.2 or Cre06.g306350.t1.2 or (Cre07.g334800.t1.2 or Cre07.g334800.t2.1))

246. digalactosyl-diacylglycerol galactohydrolase (18:1(9Z)/16:1(7Z))
   Digalactosyldiacylglycerol (1-(9Z)-octadecenoyl,2-(7Z)-hexadecenoyl, 18:1(9Z)/16:1(7Z)) + H2O -> Monogalactosyldiacylglycerol (1-(9Z)-octadecenoyl,2-(7Z)-hexadecenoyl, 18:1(9Z)/16:1(7Z)) + D-Galactose  (chloroplast)
   Genes: Cre01.g026250.t1.2

247. omega-6 desaturase (18:1(9Z)/16:2(7Z,10Z)) (MGDG)
   Monogalactosyldiacylglycerol (1-(9Z)-octadecenoyl,2-(7Z)-hexadecenoyl, 18:1(9Z)/16:1(7Z)) + Oxidized ferredoxin + O2 + 4 NADPH -> Monogalactosyldiacylglycerol (1-(9Z)-octadecenoyl,2-(7Z,10Z)-hexadecadienoyl, 18:1(9Z)/16:2(7Z,10Z)) + Reduced ferredoxin + 2 H2O + 4 NADP+  (chloroplast)
   Genes: Cre13.g590500.t1.1 and (Cre16.g658400.t1.2 or Cre17.g700950.t1.2 or Cre03.g183850.t1.2 or Cre06.g306350.t1.2 or (Cre07.g334800.t1.2 or Cre07.g334800.t2.1))

248. omega-3 desaturase (18:1(9Z)/16:3(7Z,10Z,13Z)) (MGDG)
   Monogalactosyldiacylglycerol (1-(9Z)-octadecenoyl,2-(7Z,10Z)-hexadecadienoyl, 18:1(9Z)/16:2(7Z,10Z)) + Oxidized ferredoxin + O2 + 4 NADPH -> Monogalactosyldiacylglycerol (1-(9Z)-octadecenoyl,2-(7Z,10Z,13Z)-hexadecatrienoyl, 18:1(9Z)/16:3(7Z,10Z,13Z)) + Reduced ferredoxin + 2 H2O + 4 NADP+  (chloroplast)
   Genes: Cre01.g038600.t1.2 and (Cre16.g658400.t1.2 or Cre17.g700950.t1.2 or Cre03.g183850.t1.2 or Cre06.g306350.t1.2 or (Cre07.g334800.t1.2 or Cre07.g334800.t2.1))

249. monogalatcosyldiacylglycerol 16-carbon delta4-desaturase (18:1(9Z)/16:4(4Z,7Z,10Z,13Z))
   Monogalactosyldiacylglycerol (1-(9Z)-octadecenoyl,2-(7Z,10Z,13Z)-hexadecatrienoyl, 18:1(9Z)/16:3(7Z,10Z,13Z)) + Oxidized ferredoxin + O2 + 4 NADPH -> Monogalactosyldiacylglycerol (1-(9Z)-octadecenoyl,2-(4Z,7Z,10Z,13Z)-hexadecatetraenoyl, 18:1(9Z)/16:4(4Z,7Z,10Z,13Z)) + Reduced ferredoxin + 2 H2O + 4 NADP+  (chloroplast)
   Genes: Cre16.g658400.t1.2 or Cre17.g700950.t1.2 or Cre03.g183850.t1.2 or Cre06.g306350.t1.2 or (Cre07.g334800.t1.2 or Cre07.g334800.t2.1)

250. omega-6 desaturase (18:2(9Z,12Z)/16:4(4Z,7Z,10Z,13Z))
   Monogalactosyldiacylglycerol (1-(9Z)-octadecenoyl,2-(4Z,7Z,10Z,13Z)-hexadecatetraenoyl, 18:1(9Z)/16:4(4Z,7Z,10Z,13Z)) + Oxidized ferredoxin + O2 + 4 NADPH -> Monogalactosyldiacylglycerol (1-(9Z,12Z)-octadecadienoyl,2-(4Z,7Z,10Z,13Z)-hexadecatetraenoyl, 18:2(9Z,12Z)/16:4(4Z,7Z,10Z,13Z)) + Reduced ferredoxin + 2 H2O + 4 NADP+  (chloroplast)
   Genes: Cre13.g590500.t1.1 and (Cre16.g658400.t1.2 or Cre17.g700950.t1.2 or Cre03.g183850.t1.2 or Cre06.g306350.t1.2 or (Cre07.g334800.t1.2 or Cre07.g334800.t2.1))

251. omega-3 desaturase (18:3(9Z,12Z,15Z)/16:4(4Z,7Z,10Z,13Z)) (MGDG)
   Monogalactosyldiacylglycerol (1-(9Z,12Z)-octadecadienoyl,2-(4Z,7Z,10Z,13Z)-hexadecatetraenoyl, 18:2(9Z,12Z)/16:4(4Z,7Z,10Z,13Z)) + Oxidized ferredoxin + O2 + 4 NADPH -> Monogalactosyldiacylglycerol (1-(9Z,12Z,15Z)-octadecatrienoyl,2-(4Z,7Z,10Z,13Z)-hexadecatetraenoyl, 18:3(9Z,12Z,15Z)/16:4(4Z,7Z,10Z,13Z)) + Reduced ferredoxin + 2 H2O + 4 NADP+  (chloroplast)
   Genes: Cre01.g038600.t1.2 and (Cre16.g658400.t1.2 or Cre17.g700950.t1.2 or Cre03.g183850.t1.2 or Cre06.g306350.t1.2 or (Cre07.g334800.t1.2 or Cre07.g334800.t2.1))

252. omega-6 desaturase (18:2(9Z,12Z)/16:3(7Z,10Z,13Z)) (MGDG)
   Monogalactosyldiacylglycerol (1-(9Z)-octadecenoyl,2-(7Z,10Z,13Z)-hexadecatrienoyl, 18:1(9Z)/16:3(7Z,10Z,13Z)) + Oxidized ferredoxin + O2 + 4 NADPH -> Monogalactosyldiacylglycerol (1-(9Z,12Z)-octadecadienoyl,2-(7Z,10Z,13Z)-hexadecatrienoyl, 18:2(9Z,12Z)/16:3(7Z,10Z,13Z)) + Reduced ferredoxin + 2 H2O + 4 NADP+  (chloroplast)
   Genes: Cre13.g590500.t1.1 and (Cre16.g658400.t1.2 or Cre17.g700950.t1.2 or Cre03.g183850.t1.2 or Cre06.g306350.t1.2 or (Cre07.g334800.t1.2 or Cre07.g334800.t2.1))

253. monogalatcosyldiacylglycerol 16-carbon delta4-desaturase (18:2(9Z,12Z)/16:4(4Z,7Z,10Z,13Z))
   Monogalactosyldiacylglycerol (1-(9Z,12Z)-octadecadienoyl,2-(7Z,10Z,13Z)-hexadecatrienoyl, 18:2(9Z,12Z)/16:3(7Z,10Z,13Z)) + Oxidized ferredoxin + O2 + 4 NADPH -> Monogalactosyldiacylglycerol (1-(9Z,12Z)-octadecadienoyl,2-(4Z,7Z,10Z,13Z)-hexadecatetraenoyl, 18:2(9Z,12Z)/16:4(4Z,7Z,10Z,13Z)) + Reduced ferredoxin + 2 H2O + 4 NADP+  (chloroplast)
   Genes: Cre16.g658400.t1.2 or Cre17.g700950.t1.2 or Cre03.g183850.t1.2 or Cre06.g306350.t1.2 or (Cre07.g334800.t1.2 or Cre07.g334800.t2.1)

254. omega-3 desaturase (18:3(9Z,12Z,15Z)/16:3(7Z,10Z,13Z)) (MGDG)
   Monogalactosyldiacylglycerol (1-(9Z,12Z)-octadecadienoyl,2-(7Z,10Z,13Z)-hexadecatrienoyl, 18:2(9Z,12Z)/16:3(7Z,10Z,13Z)) + Oxidized ferredoxin + O2 + 4 NADPH -> Monogalactosyldiacylglycerol (1-(9Z,12Z,15Z)-octadecatrienoyl,2-(7Z,10Z,13Z)-hexadecatrienoyl, 18:3(9Z,12Z,15Z)/16:3(7Z,10Z,13Z)) + Reduced ferredoxin + 2 H2O + 4 NADP+  (chloroplast)
   Genes: Cre01.g038600.t1.2 and (Cre16.g658400.t1.2 or Cre17.g700950.t1.2 or Cre03.g183850.t1.2 or Cre06.g306350.t1.2 or (Cre07.g334800.t1.2 or Cre07.g334800.t2.1))

255. omega-3 desaturase (18:3(9Z,12Z,15Z)/16:4(4Z,7Z,10Z,13Z)) (MGDG)
   Monogalactosyldiacylglycerol (1-(9Z,12Z,15Z)-octadecatrienoyl,2-(7Z,10Z,13Z)-hexadecatrienoyl, 18:3(9Z,12Z,15Z)/16:3(7Z,10Z,13Z)) + Oxidized ferredoxin + O2 + 4 NADPH -> Monogalactosyldiacylglycerol (1-(9Z,12Z,15Z)-octadecatrienoyl,2-(4Z,7Z,10Z,13Z)-hexadecatetraenoyl, 18:3(9Z,12Z,15Z)/16:4(4Z,7Z,10Z,13Z)) + Reduced ferredoxin + 2 H2O + 4 NADP+  (chloroplast)
   Genes: Cre01.g038600.t1.2 and (Cre16.g658400.t1.2 or Cre17.g700950.t1.2 or Cre03.g183850.t1.2 or Cre06.g306350.t1.2 or (Cre07.g334800.t1.2 or Cre07.g334800.t2.1))

256. omega-6 desaturase (18:2(9Z,12Z)/16:2(7Z,10Z)) (MGDG)
   Monogalactosyldiacylglycerol (1-(9Z)-octadecenoyl,2-(7Z,10Z)-hexadecadienoyl, 18:1(9Z)/16:2(7Z,10Z)) + Oxidized ferredoxin + O2 + 4 NADPH -> Monogalactosyldiacylglycerol (1-(9Z,12Z)-octadecadienoyl,2-(7Z,10Z)-hexadecadienoyl, 18:2(9Z,12Z)/16:2(7Z,10Z)) + Reduced ferredoxin + 2 H2O + 4 NADP+  (chloroplast)
   Genes: Cre13.g590500.t1.1 and (Cre16.g658400.t1.2 or Cre17.g700950.t1.2 or Cre03.g183850.t1.2 or Cre06.g306350.t1.2 or (Cre07.g334800.t1.2 or Cre07.g334800.t2.1))

257. monogalatcosyldiacylglycerol 16-carbon delta4-desaturase (18:2(9Z,12Z)/16:3(4Z,7Z,10Z))
   Monogalactosyldiacylglycerol (1-(9Z,12Z)-octadecadienoyl,2-(7Z,10Z)-hexadecadienoyl, 18:2(9Z,12Z)/16:2(7Z,10Z)) + Oxidized ferredoxin + O2 + 4 NADPH -> Monogalactosyldiacylglycerol (1-(9Z,12Z)-octadecadienoyl,2-(4Z,7Z,10Z)-hexadecatrienoyl, 18:2(9Z,12Z)/16:3(4Z,7Z,10Z)) + Reduced ferredoxin + 2 H2O + 4 NADP+  (chloroplast)
   Genes: Cre16.g658400.t1.2 or Cre17.g700950.t1.2 or Cre03.g183850.t1.2 or Cre06.g306350.t1.2 or (Cre07.g334800.t1.2 or Cre07.g334800.t2.1)

258. omega-3 desaturase (18:2(9Z,12Z)/16:4(4Z,7Z,10Z,13Z))
   Monogalactosyldiacylglycerol (1-(9Z,12Z)-octadecadienoyl,2-(4Z,7Z,10Z)-hexadecatrienoyl, 18:2(9Z,12Z)/16:3(4Z,7Z,10Z)) + Oxidized ferredoxin + O2 + 4 NADPH -> Monogalactosyldiacylglycerol (1-(9Z,12Z)-octadecadienoyl,2-(4Z,7Z,10Z,13Z)-hexadecatetraenoyl, 18:2(9Z,12Z)/16:4(4Z,7Z,10Z,13Z)) + Reduced ferredoxin + 2 H2O + 4 NADP+  (chloroplast)
   Genes: Cre01.g038600.t1.2 and (Cre16.g658400.t1.2 or Cre17.g700950.t1.2 or Cre03.g183850.t1.2 or Cre06.g306350.t1.2 or (Cre07.g334800.t1.2 or Cre07.g334800.t2.1))

259. omega-3 desaturase (18:3(9Z,12Z,15Z)/16:3(4Z,7Z,10Z)) (MGDG)
   Monogalactosyldiacylglycerol (1-(9Z,12Z)-octadecadienoyl,2-(4Z,7Z,10Z)-hexadecatrienoyl, 18:2(9Z,12Z)/16:3(4Z,7Z,10Z)) + Oxidized ferredoxin + O2 + 4 NADPH -> Monogalactosyldiacylglycerol (1-(9Z,12Z,15Z)-octadecatrienoyl,2-(4Z,7Z,10Z)-hexadecatrienoyl, 18:3(9Z,12Z,15Z)/16:3(4Z,7Z,10Z)) + Reduced ferredoxin + 2 H2O + 4 NADP+  (chloroplast)
   Genes: Cre01.g038600.t1.2 and (Cre16.g658400.t1.2 or Cre17.g700950.t1.2 or Cre03.g183850.t1.2 or Cre06.g306350.t1.2 or (Cre07.g334800.t1.2 or Cre07.g334800.t2.1))

260. monogalatcosyldiacylglycerol 16-carbon delta4-desaturase (18:3(9Z,12Z,15Z)/16:4(4Z,7Z,10Z,13Z))
   Monogalactosyldiacylglycerol (1-(9Z,12Z,15Z)-octadecatrienoyl,2-(4Z,7Z,10Z)-hexadecatrienoyl, 18:3(9Z,12Z,15Z)/16:3(4Z,7Z,10Z)) + Oxidized ferredoxin + O2 + 4 NADPH -> Monogalactosyldiacylglycerol (1-(9Z,12Z,15Z)-octadecatrienoyl,2-(4Z,7Z,10Z,13Z)-hexadecatetraenoyl, 18:3(9Z,12Z,15Z)/16:4(4Z,7Z,10Z,13Z)) + Reduced ferredoxin + 2 H2O + 4 NADP+  (chloroplast)
   Genes: Cre16.g658400.t1.2 or Cre17.g700950.t1.2 or Cre03.g183850.t1.2 or Cre06.g306350.t1.2 or (Cre07.g334800.t1.2 or Cre07.g334800.t2.1)

261. omega-3 desaturase (18:2(9Z,12Z)/16:3(7Z,10Z,13Z)) (MGDG)
   Monogalactosyldiacylglycerol (1-(9Z,12Z)-octadecadienoyl,2-(7Z,10Z)-hexadecadienoyl, 18:2(9Z,12Z)/16:2(7Z,10Z)) + Oxidized ferredoxin + O2 + 4 NADPH -> Monogalactosyldiacylglycerol (1-(9Z,12Z)-octadecadienoyl,2-(7Z,10Z,13Z)-hexadecatrienoyl, 18:2(9Z,12Z)/16:3(7Z,10Z,13Z)) + Reduced ferredoxin + 2 H2O + 4 NADP+  (chloroplast)
   Genes: Cre01.g038600.t1.2 and (Cre16.g658400.t1.2 or Cre17.g700950.t1.2 or Cre03.g183850.t1.2 or Cre06.g306350.t1.2 or (Cre07.g334800.t1.2 or Cre07.g334800.t2.1))

262. omega-3 desaturase (18:3(9Z,12Z,15Z)/16:2(7Z,10Z)) (MGDG)
   Monogalactosyldiacylglycerol (1-(9Z,12Z)-octadecadienoyl,2-(7Z,10Z)-hexadecadienoyl, 18:2(9Z,12Z)/16:2(7Z,10Z)) + Oxidized ferredoxin + O2 + 4 NADPH -> Monogalactosyldiacylglycerol (1-(9Z,12Z,15Z)-octadecatrienoyl,2-(7Z,10Z)-hexadecadienoyl, 18:3(9Z,12Z,15Z)/16:2(7Z,10Z)) + Reduced ferredoxin + 2 H2O + 4 NADP+  (chloroplast)
   Genes: Cre01.g038600.t1.2 and (Cre16.g658400.t1.2 or Cre17.g700950.t1.2 or Cre03.g183850.t1.2 or Cre06.g306350.t1.2 or (Cre07.g334800.t1.2 or Cre07.g334800.t2.1))

263. monogalatcosyldiacylglycerol 16-carbon delta4-desaturase (18:3(9Z,12Z,15Z)/16:3(4Z,7Z,10Z))
   Monogalactosyldiacylglycerol (1-(9Z,12Z,15Z)-octadecatrienoyl,2-(7Z,10Z)-hexadecadienoyl, 18:3(9Z,12Z,15Z)/16:2(7Z,10Z)) + Oxidized ferredoxin + O2 + 4 NADPH -> Monogalactosyldiacylglycerol (1-(9Z,12Z,15Z)-octadecatrienoyl,2-(4Z,7Z,10Z)-hexadecatrienoyl, 18:3(9Z,12Z,15Z)/16:3(4Z,7Z,10Z)) + Reduced ferredoxin + 2 H2O + 4 NADP+  (chloroplast)
   Genes: Cre16.g658400.t1.2 or Cre17.g700950.t1.2 or Cre03.g183850.t1.2 or Cre06.g306350.t1.2 or (Cre07.g334800.t1.2 or Cre07.g334800.t2.1)

264. omega-3 desaturase (18:3(9Z,12Z,15Z)/16:3(7Z,10Z,13Z)) (MGDG)
   Monogalactosyldiacylglycerol (1-(9Z,12Z,15Z)-octadecatrienoyl,2-(7Z,10Z)-hexadecadienoyl, 18:3(9Z,12Z,15Z)/16:2(7Z,10Z)) + Oxidized ferredoxin + O2 + 4 NADPH -> Monogalactosyldiacylglycerol (1-(9Z,12Z,15Z)-octadecatrienoyl,2-(7Z,10Z,13Z)-hexadecatrienoyl, 18:3(9Z,12Z,15Z)/16:3(7Z,10Z,13Z)) + Reduced ferredoxin + 2 H2O + 4 NADP+  (chloroplast)
   Genes: Cre01.g038600.t1.2 and (Cre16.g658400.t1.2 or Cre17.g700950.t1.2 or Cre03.g183850.t1.2 or Cre06.g306350.t1.2 or (Cre07.g334800.t1.2 or Cre07.g334800.t2.1))

265. omega-6 desaturase (18:2(9Z,12Z)/16:1(7Z)) (MGDG)
   Monogalactosyldiacylglycerol (1-(9Z)-octadecenoyl,2-(7Z)-hexadecenoyl, 18:1(9Z)/16:1(7Z)) + Oxidized ferredoxin + O2 + 4 NADPH -> Monogalactosyldiacylglycerol (1-(9Z,12Z)-octadecadienoyl,2-(7Z)-hexadecenoyl, 18:2(9Z,12Z)/16:1(7Z)) + Reduced ferredoxin + 2 H2O + 4 NADP+  (chloroplast)
   Genes: Cre13.g590500.t1.1 and (Cre16.g658400.t1.2 or Cre17.g700950.t1.2 or Cre03.g183850.t1.2 or Cre06.g306350.t1.2 or (Cre07.g334800.t1.2 or Cre07.g334800.t2.1))

266. omega-6 desaturase (18:2(9Z,12Z)/16:2(7Z,10Z)) (MGDG)
   Monogalactosyldiacylglycerol (1-(9Z,12Z)-octadecadienoyl,2-(7Z)-hexadecenoyl, 18:2(9Z,12Z)/16:1(7Z)) + Oxidized ferredoxin + O2 + 4 NADPH -> Monogalactosyldiacylglycerol (1-(9Z,12Z)-octadecadienoyl,2-(7Z,10Z)-hexadecadienoyl, 18:2(9Z,12Z)/16:2(7Z,10Z)) + Reduced ferredoxin + 2 H2O + 4 NADP+  (chloroplast)
   Genes: Cre13.g590500.t1.1 and (Cre16.g658400.t1.2 or Cre17.g700950.t1.2 or Cre03.g183850.t1.2 or Cre06.g306350.t1.2 or (Cre07.g334800.t1.2 or Cre07.g334800.t2.1))

Subsystem: Glycerolipid metabolism